Organism: Saccharomyces cerevisiae
Category: Metabolic

Description
The biosynthesis of cardiolipin (CL) begins in the endoplasmic reticulum. Glycerone phosphate interacts with an NADPH resulting in the release of NADP and glycerol 3-phosphate. Glycerol 3-phosphate reacts with glycerol-3-phosphate O-acyltransferase resulting in the release of 1-acyl-sn-glycerol 3-phosphate (lysophosphatidic acid or LysoPA). The resulting compound reacts with an acyl-CoA via lysophosphatidate acyltransferase, resulting in the release of a phosphatidic acid (PA or 1,2-diacyl-sn-glycerol 3-phosphate). Phosphatidic acid is transported to the mitochondrial outer membrane. Once in, it gets transported into the mitochondrial inner membrane. The phosphatidic acid reacts with cytidine triphosphate through a phosphatidate cytidyltransferase resulting in the release of a CDP-diacylglycerol (CDP-DG). The resulting compound reacts with a glycerol 3-phosphate through a CDP-diacylglycerol-glycerol-3-phosphate 3-phosphatidyltransferase resulting in the release of cytidine monophosphate and phosphatidylglycerophosphate (PGP). PGP reacts with phosphatidylglycerophosphatase GEP4 resulting in the release of phosphatidylglycerol (PG). PG reacts with a CDP-DG through a cardiolipin synthase resulting in the release of CL and cytidine monophosphate. Cardiolipin remodelling begins with the removal of an acyl chain to form 1-monolysocardiolipin (1-MLCL) via the lipase Cld1p. This is followed by the enzyme Taz1p transferring an acyl chain from a phospholipid (e.g. phosphatidylcholine) to reform cardiolipin.

Steps
1. Hydrogen Ion + Glycerone phosphate + NADPH => NADP + Glycerol 3-phosphate
2. (2E)-Hexadecenoyl-CoA + Glycerol 3-phosphate => Coenzyme A + 1-palmitoylglycerol 3-phosphate; enzyme: Glycerol-3-phosphate O-acyltransferase (GPT2, SCT1)
3. Palmityl-CoA + 1-palmitoylglycerol 3-phosphate => Coenzyme A + PA(15:0/15:1(9Z)); enzyme: oleoyl-CoA: lysophosphatidate acyltransferase (LOA1, ALE1, TGL4, SLC1, TGL5)
4. Transport: PA(15:0/15:1(9Z)) [Mitochondrial Outer Membrane] => PA(15:0/15:1(9Z)) [Inner Membrane]; transporter: Ups1/Mdm35p heterodimer (UPS1, MDM35)
5. Transport: PA(15:0/15:1(9Z)) [Endoplasmic Reticulum] => PA(15:0/15:1(9Z)) [Mitochondrial Outer Membrane]; transporter: ERMES COMPLEX (MMM1, MDM12, MDM10, MDM34)
6. PA(15:0/15:1(9Z)) + Cytidine triphosphate + Hydrogen Ion => CDP-DG(15:0/15:1(9Z)) + Pyrophosphate; enzyme: Phosphatidate cytidylyltransferase (CDS1, TAM41); EC 2.7.7.41
7. CDP-DG(15:0/15:1(9Z)) + Glycerol 3-phosphate => PGP(15:0/15:1(9Z)) + Cytidine monophosphate + Hydrogen Ion; enzyme: CDP-diacylglycerol--glycerol-3-phosphate 3-phosphatidyltransferase (PGS1); EC 2.7.8.5
8. PGP(15:0/15:1(9Z)) + Water => PG(15:0/15:1(9Z)) + Phosphate; enzyme: Phosphatidylglycerophosphatase GEP4, mitochondrial (GEP4); EC 3.1.3.27
9. PG(15:0/15:1(9Z)) + CDP-DG(16:1(11Z)/20:1(11Z)) => Cytidine monophosphate + Hydrogen Ion + CL(15:0/15:1(9Z)/16:1(11Z)/20:1(11Z)); enzyme: Cardiolipin synthase (CMP-forming) (CRD1); EC 2.7.8.41
10. CL(15:0/15:1(9Z)/16:1(11Z)/20:1(11Z)) => CL(15:0/15:1(9Z)/16:1(11Z)/20:1(11Z)) (the change is not specified)
11. CL(15:0/15:1(9Z)/16:1(11Z)/20:1(11Z)) => 1-MLCL(0:0/16:0/16:0/16:0); enzyme: lipase Cldp1 (CENPK1137D_3078)
12. 1-MLCL(0:0/16:0/16:0/16:0) => 2-MLCL(16:0/16:0/16:0/0:0)
13. 2-MLCL(16:0/16:0/16:0/0:0) => 2-MLCL(16:0/16:0/16:0/0:0) (the change is not specified)
14. 2-MLCL(16:0/16:0/16:0/0:0) => CL(15:0/15:1(9Z)/16:1(11Z)/20:1(11Z)); enzyme: transacylase Taz1p (CENPK1137D_1833)

Proteins
Glycerol-3-phosphate O-acyltransferase 2 (GPT2, P36148); Glycerol-3-phosphate O-acyltransferase 1 (SCT1, P32784); acyl-CoA:lyso-phospholipid acyltransferase (ALE1, Q08548); Probable 1-acyl-sn-glycerol-3-phosphate acyltransferase (SLC1, P33333); Lipase 4 (TGL4, P36165); Lysophosphatidic acid:oleoyl-CoA acyltransferase 1 (LOA1, Q06508); Lipase 5 (TGL5, Q12043); CDP-diacylglycerol--glycerol-3-phosphate 3-phosphatidyltransferase (PGS1, P25578); Phosphatidate cytidylyltransferase, mitochondrial (TAM41, P53230); Phosphatidylglycerophosphatase GEP4, mitochondrial (GEP4, P38812); Protein UPS1, mitochondrial (UPS1, Q05776); Mitochondrial distribution and morphology protein 34 (MDM34, P53083); Phosphatidate cytidylyltransferase (CDS1, P38221); Mitochondrial distribution and morphology protein 35 (MDM35, O60200); Maintenance of mitochondrial morphology protein 1 (MMM1, P41800); Mitochondrial distribution and morphology protein 10 (MDM10, P18409); Mitochondrial distribution and morphology protein 12 (MDM12, Q92328); Cardiolipin synthase (CMP-forming) (CRD1, Q07560); lipase Cldp1 (CENPK1137D_3078, N1P9W4); transacylase Taz1p (CENPK1137D_1833, N1NWI7)

Metabolites
(2E)-Hexadecenoyl-CoA; 1-MLCL(0:0/16:0/16:0/16:0); 1-palmitoylglycerol 3-phosphate; 2-MLCL(16:0/16:0/16:0/0:0); CDP-DG(15:0/15:1(9Z)); CDP-DG(16:1(11Z)/20:1(11Z)); CL(15:0/15:1(9Z)/16:1(11Z)/20:1(11Z)); Coenzyme A; Cytidine monophosphate; Cytidine triphosphate; Glycerol 3-phosphate; Glycerone phosphate; Hydrogen Ion; NADP; NADPH; PA(15:0/15:1(9Z)); PG(15:0/15:1(9Z)); PGP(15:0/15:1(9Z)); Palmityl-CoA; Phosphate; Pyrophosphate; Water

Pathway: Cardiolipin Biosynthesis CL(15:0/15:1(9Z)/16:1(11Z)/20:1(11Z)) (SMP0010801, PW011659)